Path2Models BMID000000142318: Taurine and hypotaurine metabolism
Organism: Staphylococcus lugdunensis (strain N920143)
5 reactions and 8 genes.
The model assigns no subsystems; reactions are grouped by the KEGG pathway of their KEGG reaction, so a group may be only a fragment of its pathway. Arrows are two-way because the pipeline did not curate directions.

1. L-Alanine:NAD+ oxidoreductase (deaminating), EC 1.4.1.1
   H2O + L-alanine zwitterion + NAD(+) <=> H(+) + NADH(2-) + NH4(+) + pyruvate  (intracellular)
   Genes: SLUG_12190 or SLUG_22480

2. L-glutamate:NAD+ oxidoreductase (deaminating), EC 1.4.1.2, 1.4.1.3, 1.4.1.4
   H2O + NAD(+) + L-glutamate <=> H(+) + NADH(2-) + NH4(+) + 2-oxoglutarate  (intracellular)
   Genes: SLUG_18950 or SLUG_23380 or SLUG_23390

3. acetyl-CoA:phosphate acetyltransferase, EC 2.3.1.8
   CoA + acetyl phosphate(2-) <=> acetyl-CoA(4-) + phosphate  (intracellular)
   Genes: SLUG_22130

4. (5-L-glutamyl)-peptide:taurine 5-glutamyltransferase, EC 2.3.2.2
   taurine + (5-L-Glutamyl)-peptide <=> a peptide + 5-Glutamyl-taurine  (intracellular)
   Genes: SLUG_04630

5. ATP:acetate phosphotransferase, EC 2.7.2.1, 2.7.2.15
   acetyl phosphate(2-) + ADP <=> acetate + ATP  (intracellular)
   Genes: SLUG_12170